# Aminoacyl-tRNA biosynthesis - Dietzia sp. oral taxon 368
KEGG pathway dit00970
Organism: Dietzia sp. oral taxon 368 (Prokaryotes > Bacteria > Actinomycetota > Dietzia)
Derived from the reference map by orthology, which does not show that the pathway is active here.
Class: Genetic Information Processing > Translation

## Reactions
* L-Tyrosine => L-Tyrosyl-tRNA(Tyr). ATP + L-Tyrosine + tRNA(Tyr) <=> AMP + Diphosphate + L-Tyrosyl-tRNA(Tyr) (R02918, EC 6.1.1.1). Catalysed by tyrosyl-tRNA synthetase: C3V38_12935.
* L-Alanine => L-Alanyl-tRNA. ATP + L-Alanine + tRNA(Ala) <=> AMP + Diphosphate + L-Alanyl-tRNA (R03038, EC 6.1.1.7). Catalysed by alanyl-tRNA synthetase: C3V38_14290.
* L-Arginine => L-Arginyl-tRNA(Arg). ATP + L-Arginine + tRNA(Arg) <=> AMP + Diphosphate + L-Arginyl-tRNA(Arg) (R03646, EC 6.1.1.19). Catalysed by arginyl-tRNA synthetase: C3V38_15590.
* L-Asparaginyl-tRNA(Asn) => L-Aspartyl-tRNA(Asn). L-Asparaginyl-tRNA(Asn) + L-Glutamate + Orthophosphate + ADP <=> L-Aspartyl-tRNA(Asn) + L-Glutamine + ATP + H2O (R04212, EC 6.3.5.6). Catalysed by aspartyl-tRNA(Asn)/glutamyl-tRNA(Gln) amidotransferase subunit A: C3V38_09095, C3V38_15370; aspartyl-tRNA(Asn)/glutamyl-tRNA(Gln) amidotransferase subunit B: C3V38_15355; aspartyl-tRNA(Asn)/glutamyl-tRNA(Gln) amidotransferase subunit C: C3V38_15375.
* L-Cysteine => L-Cysteinyl-tRNA(Cys). ATP + L-Cysteine + tRNA(Cys) <=> AMP + Diphosphate + L-Cysteinyl-tRNA(Cys) (R03650, EC 6.1.1.16). Catalysed by cysteinyl-tRNA synthetase: C3V38_09040.
* Glutaminyl-tRNA => L-Glutamyl-tRNA(Gln). Glutaminyl-tRNA + L-Glutamate + Orthophosphate + ADP <=> L-Glutamyl-tRNA(Gln) + L-Glutamine + ATP + H2O (R03905, EC 6.3.5.7). Catalysed by aspartyl-tRNA(Asn)/glutamyl-tRNA(Gln) amidotransferase subunit A: C3V38_09095, C3V38_15370; aspartyl-tRNA(Asn)/glutamyl-tRNA(Gln) amidotransferase subunit B: C3V38_15355; aspartyl-tRNA(Asn)/glutamyl-tRNA(Gln) amidotransferase subunit C: C3V38_15375.
* Glycine => Glycyl-tRNA(Gly). ATP + Glycine + tRNA(Gly) <=> AMP + Diphosphate + Glycyl-tRNA(Gly) (R03654, EC 6.1.1.14). Catalysed by glycyl-tRNA synthetase: C3V38_11660.
* L-Histidine => L-Histidyl-tRNA(His). ATP + L-Histidine + tRNA(His) <=> AMP + Diphosphate + L-Histidyl-tRNA(His) (R03655, EC 6.1.1.21). Catalysed by histidyl-tRNA synthetase: C3V38_14315.
* L-Isoleucine => L-Isoleucyl-tRNA(Ile). ATP + L-Isoleucine + tRNA(Ile) <=> AMP + Diphosphate + L-Isoleucyl-tRNA(Ile) (R03656, EC 6.1.1.5). Catalysed by isoleucyl-tRNA synthetase: C3V38_12235.
* L-Leucine => L-Leucyl-tRNA. ATP + L-Leucine + tRNA(Leu) <=> AMP + Diphosphate + L-Leucyl-tRNA (R03657, EC 6.1.1.4). Catalysed by leucyl-tRNA synthetase: C3V38_06210.
* L-Lysine => L-Lysyl-tRNA. ATP + L-Lysine + tRNA(Lys) <=> AMP + Diphosphate + L-Lysyl-tRNA (R03658, EC 6.1.1.6). Catalysed by lysyl-tRNA synthetase, class II: lysS (C3V38_08965).
* L-Methionine => L-Methionyl-tRNA. ATP + L-Methionine + tRNA(Met) <=> AMP + Diphosphate + L-Methionyl-tRNA (R03659, EC 6.1.1.10). Catalysed by methionyl-tRNA synthetase: C3V38_00980.
* L-Methionyl-tRNA + 10-Formyltetrahydrofolate <=> Tetrahydrofolate + N-Formylmethionyl-tRNA (R03940, EC 2.1.2.9). Catalysed by methionyl-tRNA formyltransferase: C3V38_14170.
* L-Phenylalanine => L-Phenylalanyl-tRNA(Phe). ATP + L-Phenylalanine + tRNA(Phe) <=> AMP + Diphosphate + L-Phenylalanyl-tRNA(Phe) (R03660, EC 6.1.1.20). Catalysed by phenylalanyl-tRNA synthetase alpha chain: C3V38_12865; phenylalanyl-tRNA synthetase beta chain: C3V38_12870.
* L-Proline => L-Prolyl-tRNA(Pro). ATP + L-Proline + tRNA(Pro) <=> AMP + Diphosphate + L-Prolyl-tRNA(Pro) (R03661, EC 6.1.1.15). Catalysed by prolyl-tRNA synthetase: C3V38_14830.
* L-Serine => L-Seryl-tRNA(Ser). ATP + L-Serine + tRNA(Ser) <=> AMP + Diphosphate + L-Seryl-tRNA(Ser) (R03662, EC 6.1.1.11). Catalysed by seryl-tRNA synthetase: C3V38_07585.
* L-Threonine => L-Threonyl-tRNA(Thr). ATP + L-Threonine + tRNA(Thr) <=> AMP + Diphosphate + L-Threonyl-tRNA(Thr) (R03663, EC 6.1.1.3). Catalysed by threonyl-tRNA synthetase: C3V38_14415.
* L-Tryptophan => L-Tryptophanyl-tRNA(Trp). ATP + L-Tryptophan + tRNA(Trp) <=> AMP + Diphosphate + L-Tryptophanyl-tRNA(Trp) (R03664, EC 6.1.1.2). Catalysed by tryptophanyl-tRNA synthetase: trpS (C3V38_10425).
* L-Valine => L-Valyl-tRNA(Val). ATP + L-Valine + tRNA(Val) <=> AMP + Diphosphate + L-Valyl-tRNA(Val) (R03665, EC 6.1.1.9). Catalysed by valyl-tRNA synthetase: C3V38_11375.
* L-Aspartate => L-Aspartyl-tRNA(Asp). tRNA(Asp) + L-Aspartate + ATP <=> L-Aspartyl-tRNA(Asp) + Diphosphate + AMP (R05577, EC 6.1.1.12). Catalysed by aspartyl-tRNA synthetase: C3V38_14305.
* L-Glutamate => L-Glutamyl-tRNA(Glu). tRNA(Glu) + L-Glutamate + ATP <=> L-Glutamyl-tRNA(Glu) + Diphosphate + AMP (R05578, EC 6.1.1.17). Catalysed by glutamyl-tRNA synthetase: C3V38_08090, C3V38_15255.
* L-Serine => L-Seryl-tRNA(Sec). ATP + L-Serine + tRNA(Sec) <=> AMP + Diphosphate + L-Seryl-tRNA(Sec) (R08218, EC 6.1.1.11). Catalysed by seryl-tRNA synthetase: C3V38_07585.
* L-Seryl-tRNA(Sec) => L-Selenocysteinyl-tRNA(Sec). L-Seryl-tRNA(Sec) + Selenophosphoric acid <=> L-Selenocysteinyl-tRNA(Sec) + Orthophosphate (R08219, EC 2.9.1.1). Catalysed by L-seryl-tRNA(Ser) seleniumtransferase: C3V38_05925.

## Other genes on the map
* C3V38_06490: tRNA-Ala [K14218]
* C3V38_10975: tRNA-Ala [K14218]
* C3V38_01040: tRNA-Ala [K14218]
* C3V38_15595: tRNA-Arg [K14219]
* C3V38_11220: tRNA-Arg [K14219]
* C3V38_07860: tRNA-Arg [K14219]
* C3V38_10140: tRNA-Arg [K14219]
* C3V38_11690: tRNA-Asn [K14220]
* C3V38_09845: tRNA-Asp [K14221]
* C3V38_06990: tRNA-Asp [K14221]
* C3V38_14435: tRNA-Cys [K14222]
* C3V38_15250: tRNA-Gln [K14223]
* C3V38_00840: tRNA-Gln [K14223]
* C3V38_09840: tRNA-Glu [K14224]
* C3V38_15245: tRNA-Glu [K14224]
* C3V38_15225: tRNA-Glu [K14224]
* C3V38_11315: tRNA-Gly [K14225]
* C3V38_03910: tRNA-Gly [K14225]
* C3V38_14430: tRNA-Gly [K14225]
* C3V38_02535: tRNA-Gly [K14225]
* C3V38_11185: tRNA-His [K14226]
* C3V38_06485: tRNA-Ile [K14227]
* C3V38_00680: tRNA-Leu [K14228]
* C3V38_12750: tRNA-Leu [K14228]
* C3V38_13800: tRNA-Leu [K14228]
* C3V38_11095: tRNA-Leu [K14228]
* C3V38_06645: tRNA-Leu [K14228]
* C3V38_09835: tRNA-Lys [K14229]
* C3V38_11165: tRNA-Lys [K14229]
* C3V38_11705: tRNA-Met [K14230]
* C3V38_02010: tRNA-Met [K14230]
* C3V38_10885: tRNA-Met [K14230]
* C3V38_10890: tRNA-Met [K14230]
* C3V38_09850: tRNA-Phe [K14231]
* C3V38_08520: tRNA-Pro [K14232]
* C3V38_13050: tRNA-Pro [K14232]
* C3V38_11320: tRNA-Pro [K14232]
* C3V38_08100: tRNA-Ser [K14233]
* C3V38_07835: tRNA-Ser [K14233]
* C3V38_07855: tRNA-Ser [K14233]
* C3V38_08065: tRNA-Ser [K14233]
* C3V38_08700: tRNA-Thr [K14234]
* C3V38_09595: tRNA-Thr [K14234]
* C3V38_02015: tRNA-Thr [K14234]
* C3V38_01995: tRNA-Trp [K14235]
* C3V38_02050: tRNA-Tyr [K14236]
* C3V38_11775: tRNA-Val [K14237]
* C3V38_14440: tRNA-Val [K14237]
* C3V38_14425: tRNA-Val [K14237]
* C3V38_05930: tRNA-Sec [K14238]
